One subsystem of TBE6-bin-02 (celawson87/reverseEcology), a genome-scale metabolic model of an organism or community that the file does not name: 8 reactions and 11 genes.
The model file names no subsystems; reactions are grouped by the subsystem or pathway that their identifiers have in BiGG, VMH, KEGG or MetaCyc, so a group may be only a fragment of its pathway.

1. ATP R 5 diphosphomevalonate carboxy lyase adding ATP isopentenyl diphosphate forming, EC 4.1.1.33
   ATP + 5-diphosphomevalonate → ADP + Phosphate + CO2 + Isopentenyldiphosphate  (cytosol)
   Genes: TBE6-bin-02_CDS_5981

2. trans trans Farnesyl diphosphate isopentenyl diphosphate farnesyltranstransferase, EC 2.5.1.29
   Isopentenyldiphosphate + Farnesyldiphosphate → PPi + H+ + Geranylgeranyl diphosphate  (cytosol)
   Genes: TBE6-bin-02_CDS_4580 or TBE6-bin-02_CDS_4185 or (TBE6-bin-02_CDS_6014 or TBE6-bin-02_CDS_3344)

3. Isopentenyl-diphosphate delta3-delta2-isomerase, EC 5.3.3.2
   Isopentenyldiphosphate ⇌ DMAPP  (cytosol)
   Genes: TBE6-bin-02_CDS_5979

4. Dimethylallyl-diphosphate:isopentenyl-diphosphate, EC 2.5.1.1
   Isopentenyldiphosphate + DMAPP → PPi + H+ + Geranyldiphosphate  (cytosol)
   Genes: TBE6-bin-02_CDS_4580

5. Geranyl-diphosphate:isopentenyl-diphosphate geranyltrans-transferase, EC 2.5.1.10
   Isopentenyldiphosphate + Geranyldiphosphate → PPi + H+ + Farnesyldiphosphate  (cytosol)
   Genes: TBE6-bin-02_CDS_4580

6. Undecaprenyl diphosphate synthase, EC 2.5.1.31
   8 Isopentenyldiphosphate + Farnesyldiphosphate ⇌ 8 PPi + 8 H+ + Bactoprenyl diphosphate  (cytosol)
   Genes: TBE6-bin-02_CDS_4965 or TBE6-bin-02_CDS_3677

7. ATP:(R)-mevalonate 5-phosphotransferase, EC 2.7.1.36
   ATP + Mevalonic acid ⇌ ADP + H+ + 5-phosphomevalonate  (cytosol)
   Genes: TBE6-bin-02_CDS_5983 or TBE6-bin-02_CDS_4495

8. Mevalonate NAD oxidoreductase CoA acetylating, EC 1.1.1.88
   2 NAD + CoA + Mevalonic acid ⇌ 2 NADH + 2 H+ + HMG-CoA  (cytosol)
   Genes: TBE6-bin-02_CDS_5980

Genes: TBE6-bin-02_CDS_4580, TBE6-bin-02_CDS_4185, TBE6-bin-02_CDS_6014, TBE6-bin-02_CDS_3344, TBE6-bin-02_CDS_5979, TBE6-bin-02_CDS_5981, TBE6-bin-02_CDS_5983, TBE6-bin-02_CDS_4495, TBE6-bin-02_CDS_5980, TBE6-bin-02_CDS_4965, TBE6-bin-02_CDS_3677

Subsystem: Terpenoid backbone biosynthesis